One subsystem of AGORA 1.03 Shigella dysenteriae Sd197, a genome-scale metabolic model of Shigella dysenteriae Sd197: 27 reactions and 39 genes.

- CO2 + NADH + Succinyl-CoA => 2-Oxoglutarate + CoA + NAD+ in the cytosol. 2-Oxogluterate synthase, encoded by 300267.13.peg.775 or 300267.13.peg.776.
- D-Glyceraldehyde + H+ + NADH <=> Glycerol + NAD+ in the cytosol. alcohol dehydrogenase (glycerol) (EC 1.1.1.21, 1.1.1.72), encoded by g.231.peg.774 or g.231.peg.1679 or g.231.peg.4308.
- H2O + (S)-lactaldehyde + NAD+ => 2 H+ + (S)-lactate + NADH in the cytosol. Lactaldehyde Dehydrogenase (EC 1.2.1.22), encoded by g.231.peg.1345 or g.231.peg.1992.
- (S)-lactate => acetaldehyde + Formate in the cytosol. S lactate acetaldehyde lyase formate forming, irreversible, encoded by g.231.peg.4239.
- acetaldehyde + CoA + NAD+ <=> Acetyl-CoA + H+ + NADH in the cytosol. acetaldehyde dehydrogenase (acetylating) (EC 1.2.1.10), encoded by g.231.peg.774.
- Acetyl-CoA + Carboxybiotin-carboxyl-carrier protein => Holocarboxylase (biotin covalent bound to Lys residue of apoC) + Malonyl-CoA in the cytosol. Acetyl-CoA:carbon-dioxide ligase (ADP-forming), encoded by g.231.peg.1766 and g.231.peg.2261.
- Acetyl-CoA + CO2 + Reduced ferredoxin <=> CoA + Oxidized ferredoxin + H+ + pyruvate in the cytosol. Pyruvate-flavodoxin oxidoreductase (EC 1.2.7.-), encoded by g.231.peg.703.
- (R)-lactate + NAD+ <=> H+ + NADH + pyruvate in the cytosol. D-Lactate Dehydrogenase (EC 1.1.1.28), encoded by (g.231.peg.301 or g.231.peg.1102) or (g.231.peg.301 or g.231.peg.1102).
- CoA + pyruvate => Acetyl-CoA + Formate in the cytosol. pyruvate formate lyase (EC 2.3.1.54), encoded by (g.231.peg.3125 or g.231.peg.5344 or g.231.peg.2201 or g.231.peg.2023 or g.231.peg.3521) or (g.231.peg.2122 or g.231.peg.3076 or g.231.peg.5319).
- Acetyl-CoA + phosphate <=> Acetyl phosphate + CoA in the cytosol. phosphotransacetylase (EC 2.3.1.8), encoded by g.231.peg.2440.
- acetate + ATP <=> Acetyl phosphate + ADP in the cytosol. acetate kinase (EC 2.7.2.1, 2.7.2.15), encoded by (g.231.peg.2566 or g.231.peg.3627) or g.231.peg.3627.
- Acetyl phosphate + H2O => acetate + H+ + phosphate in the cytosol. acylphosphatase (2) (EC 3.6.1.7), encoded by g.231.peg.845.
- acetate + Diphosphate => Acetyl phosphate + phosphate in the cytosol. Pyrophosphate:acetate phosphotransferase, encoded by g.231.peg.2247 or g.231.peg.2157.
- H2O + pyruvate + Ubiquinone-8 => acetate + CO2 + Ubiquinol-8 in the cytosol. pyruvate oxidase, encoded by g.231.peg.2788.
- 2 Ferricytochrome c + (S)-lactate => 2 Ferrocytochrome C + 2 H+ + pyruvate in the cytosol. L-Lactate dehydrogenase, irreversible, encoded by g.231.peg.4706.
- (S)-lactate + Ubiquinone-8 => pyruvate + Ubiquinol-8 in the cytosol. L-Lactate dehydrogenase (ubiquinone) (EC 1.1.2.3), encoded by g.231.peg.4706.
- (S)-lactate + Menaquinone 8 => Menaquinol 8 + pyruvate in the cytosol. L-Lactate dehydrogenase (menaquinone) (EC 1.1.2.3), encoded by g.231.peg.4706.
- glycolaldehyde + H+ + NADH <=> 1,2-Ethanediol + NAD+ in the cytosol. Lactaldehyde reductase (glycolaldehyde), encoded by g.231.peg.2398.
- (S)-malate(2-) + NADP+ => CO2 + NADPH + pyruvate in the cytosol. Malic Enzyme (NADP) (EC 1.1.1.40), encoded by g.231.peg.2121.
- glycerone + Phosphoenolpyruvate => Dihydroxyacetone phosphate + pyruvate in the cytosol. Dihydroxyacetone phosphotransferase (EC 2.7.1.121), encoded by (g.231.peg.98 or g.231.peg.240) or (g.231.peg.98 or g.231.peg.240) or (g.231.peg.240 or g.231.peg.98) or g.231.peg.975 or (g.231.peg.240 or g.231.peg.98).
- Dihydroxyacetone phosphate => methylglyoxal + phosphate in the cytosol. Methylglyoxal Synthase (EC 4.2.3.3), encoded by g.231.peg.718.
- Reduced glutathione + methylglyoxal => (R)-S-lactoylglutathionate(1-) in the cytosol. Lactoylglutathione Lyase (EC 4.4.1.5), encoded by g.231.peg.1605.
- H2O + (R)-S-lactoylglutathionate(1-) => Reduced glutathione + H+ + (R)-lactate in the cytosol. Hydroxyacylglutathione Hydrolase (EC 3.1.2.6), encoded by g.231.peg.1728.
- 2 Ferricytochrome c + (R)-lactate => 2 Ferrocytochrome C + 2 H+ + pyruvate in the cytosol. D-Lactate dehydrogenase irreversible, encoded by g.231.peg.301 or g.231.peg.1102.
- (R)-lactate + Ubiquinone-8 => pyruvate + Ubiquinol-8 in the cytosol. D-lactate dehydrogenase, encoded by g.231.peg.301 or g.231.peg.1102.
- CO2 + H2O + Phosphoenolpyruvate => H+ + Oxaloacetate + phosphate in the cytosol. phosphoenolpyruvate carboxylase (EC 4.1.1.31), encoded by g.231.peg.3905.
- Oxaloacetate + Diphosphate => CO2 + Phosphoenolpyruvate + phosphate in the cytosol. Pyrophosphate:oxaloacetate carboxy-lyase (transphosphorylating), encoded by g.231.peg.3895.

Genes: g.231.peg.774, g.231.peg.1766, g.231.peg.2261, g.231.peg.2566, g.231.peg.3627, g.231.peg.845, 300267.13.peg.775, 300267.13.peg.776, g.231.peg.1679, g.231.peg.4308, g.231.peg.98, g.231.peg.240, g.231.peg.975, g.231.peg.301, g.231.peg.1102, g.231.peg.1728, g.231.peg.4239, g.231.peg.1345, g.231.peg.1992, g.231.peg.2398, g.231.peg.1605, g.231.peg.4706, g.231.peg.2121, g.231.peg.718, g.231.peg.3125, g.231.peg.5344, g.231.peg.2201, g.231.peg.2023, g.231.peg.3521, g.231.peg.2122, g.231.peg.3076, g.231.peg.5319, g.231.peg.703, g.231.peg.2788, g.231.peg.3905, g.231.peg.2247, g.231.peg.2157, g.231.peg.3895, g.231.peg.2440

Subsystem: Pyruvate metabolism